norspermidine biosynthesis in an organism or community that the file does not name
Subsystem of DL (cumbof/muODE), a genome-scale metabolic model of an organism or community that the file does not name. It holds 3 reactions and 4 genes.

- ATP + L-Aspartate ⇌ ADP + 4-Phospho-L-aspartate in the cytosol. ATP:L-aspartate 4-phosphotransferase (EC 2.7.2.4), encoded by CP102280_1_1393 or CP102280_1_806.
- Phosphate + NADP + L-Aspartate4-semialdehyde ⇌ H+ + NADPH + 4-Phospho-L-aspartate in the cytosol. L-Aspartate-4-semialdehyde:NADP+ oxidoreductase (phosphorylating) (EC 1.2.1.11), encoded by CP102280_1_1613.
- L-Glutamate + L-Aspartate4-semialdehyde ⇌ 2-Oxoglutarate + L-2,4-Diaminobutyrate in the cytosol. L-2,4-diaminobutyrate:2-oxoglutarate 4-aminotransferase (EC 2.6.1.76), encoded by CP102280_1_1810.